# Riboflavin metabolism - Clostridium perfringens 13
KEGG pathway cpe00740
Organism: Clostridium perfringens 13 (Prokaryotes > Bacteria > Clostridia > Clostridium)
Genes are placed on KEGG's reference pathway by orthology. The organism may not use every step.
Class: Metabolism > Metabolism of cofactors and vitamins

## Riboflavin biosynthesis, plants and bacteria, GTP => riboflavin/FMN/FAD (module M00125, partly present)
1) GTP => 2,5-Diamino-6-(5-phospho-D-ribosylamino)pyrimidin-4(3H)-one. GTP + 4 H2O <=> Formate + 2,5-Diamino-6-(5-phospho-D-ribosylamino)pyrimidin-4(3H)-one + 2 Orthophosphate (R00425, EC 3.5.4.25). Catalysed by 3,4-dihydroxy 2-butanone 4-phosphate synthase / GTP cyclohydrolase II: CPE0568.
2) 2,5-Diamino-6-(5-phospho-D-ribosylamino)pyrimidin-4(3H)-one => 5-Amino-6-(5'-phosphoribosylamino)uracil. 2,5-Diamino-6-(5-phospho-D-ribosylamino)pyrimidin-4(3H)-one + H2O <=> 5-Amino-6-(5'-phosphoribosylamino)uracil + Ammonia (R03459, EC 3.5.4.26). Catalysed by diaminohydroxyphosphoribosylaminopyrimidine deaminase / 5-amino-6-(5-phosphoribosylamino)uracil reductase: CPE0566.
3) 5-Amino-6-(5'-phosphoribosylamino)uracil => 5-Amino-6-(5'-phospho-D-ribitylamino)uracil. 5-Amino-6-(5'-phospho-D-ribitylamino)uracil + NADP+ <=> 5-Amino-6-(5'-phosphoribosylamino)uracil + NADPH + H+ (R03458, EC 1.1.1.193). Catalysed by diaminohydroxyphosphoribosylaminopyrimidine deaminase / 5-amino-6-(5-phosphoribosylamino)uracil reductase: CPE0566.
4) 5-Amino-6-(5'-phospho-D-ribitylamino)uracil => 5-Amino-6-(1-D-ribitylamino)uracil. Reaction R07280. No gene is listed for this step.
5) New starting compound: D-Ribulose 5-phosphate => L-3,4-Dihydroxybutan-2-one 4-phosphate. D-Ribulose 5-phosphate <=> L-3,4-Dihydroxybutan-2-one 4-phosphate + Formate (R07281, EC 4.1.99.12). Catalysed by 3,4-dihydroxy 2-butanone 4-phosphate synthase / GTP cyclohydrolase II: CPE0568.
6) 5-Amino-6-(1-D-ribitylamino)uracil + L-3,4-Dihydroxybutan-2-one 4-phosphate => 6,7-Dimethyl-8-(D-ribityl)lumazine. 5-Amino-6-(1-D-ribitylamino)uracil + L-3,4-Dihydroxybutan-2-one 4-phosphate <=> 6,7-Dimethyl-8-(D-ribityl)lumazine + 2 H2O + Orthophosphate (R04457, EC 2.5.1.78). Catalysed by 6,7-dimethyl-8-ribityllumazine synthase: CPE0569.
7) 6,7-Dimethyl-8-(D-ribityl)lumazine => Riboflavin. 2 6,7-Dimethyl-8-(D-ribityl)lumazine <=> Riboflavin + 5-Amino-6-(1-D-ribitylamino)uracil (R00066, EC 2.5.1.9). Catalysed by riboflavin synthase: CPE0567.
8) Riboflavin => FMN. ATP + Riboflavin <=> ADP + FMN (R00549, EC 2.7.1.26). Catalysed by riboflavin kinase / FMN adenylyltransferase: CPE1682.
9) FMN => FAD. ATP + FMN <=> Diphosphate + FAD (R00161, EC 2.7.7.2). Catalysed by riboflavin kinase / FMN adenylyltransferase: CPE1682.

## Further reactions
- Dimethylallyl diphosphate => Dimethylallyl phosphate. Dimethylallyl diphosphate + H2O <=> Dimethylallyl phosphate + Orthophosphate (R12896, EC 3.6.1.-). Catalysed by ADP-ribose diphosphatase: CPE1810, CPE1898.
- Prenol => Dimethylallyl phosphate. Prenol + ATP <=> Dimethylallyl phosphate + ADP (R12897, EC 2.7.1.-). Catalysed by hydroxyethylthiazole kinase: CPE1337.
